Pyruvate metabolism in Yarrowia lipolytica
Subsystem of v4.1.2 (Halion1/dFBA-Y.lipo), a genome-scale metabolic model of Yarrowia lipolytica. It holds 50 reactions and 47 genes.

1. (S)-lactate:ferricytochrome-c 2-oxidoreductase, EC 1.1.2.3
   (S)-lactate [cytoplasm] + 2 ferricytochrome c [mitochondrion] => 2 ferrocytochrome c [mitochondrion] + pyruvate [cytoplasm]
   Genes: YALI0E21307g and YALI0D09273g
   Note: Reaction included due to orthology and bidirectional BLAST with S. cerevisiae gene, added by getModelFromHomology, manual curated grRules

2. pyruvate carboxylase, EC 6.4.1.1
   ATP + bicarbonate + pyruvate => ADP + H+ + oxaloacetate + phosphate  (cytoplasm)
   Genes: YALI0C24101g or YALI0E07271g
   Note: Reaction included due to bidirectional BLAST with S. cerevisiae gene, added by getModelFromHomology

3. malate dehydrogenase, cytoplasmic, EC 1.1.1.37
   (S)-malate + NAD <=> H+ + NADH + oxaloacetate  (cytoplasm)
   Genes: YALI0E14190g
   Evidence: PMID 11914276
   Note: Reaction included due to bidirectional BLAST with S. cerevisiae gene, added by getModelFromHomology

4. phosphoenolpyruvate carboxykinase, EC 4.1.1.49
   ATP + oxaloacetate => ADP + CO2 + phosphoenolpyruvate  (cytoplasm)
   Genes: YALI0C16995g
   Note: Reaction included due to orthology and bidirectional BLAST with S. cerevisiae gene, added by getModelFromHomology

5. pyruvate kinase, EC 2.7.1.40
   ADP + H+ + phosphoenolpyruvate => ATP + pyruvate  (cytoplasm)
   Genes: YALI0F09185g
   Evidence: PMID 6185493
   Note: Reaction included due to orthology and bidirectional BLAST with S. cerevisiae gene, added by getModelFromHomology

6. acetyl-CoA synthetase nuclear, EC 6.2.1.1
   ATP + CoA + acetate => acetyl-CoA + AMP + diphosphate  (nucleus)
   Genes: YALI0F05962g
   Evidence: PMID 16857587
   Note: Reaction included due to bidirectional BLAST with S. cerevisiae gene, added by getModelFromHomology

7. homocitrate synthase, EC 2.3.3.14
   2-oxoglutarate + acetyl-CoA + H2O => CoA + H+ + homocitrate  (nucleus)
   Genes: YALI0F31075g
   Note: Reaction included due to orthology and bidirectional BLAST with S. cerevisiae gene, added by getModelFromHomology

8. aldehyde dehydrogenase (acetylaldehyde, NAD), EC 1.2.1.5
   acetaldehyde + H2O + NAD => acetate + 2 H+ + NADH  (mitochondrion)
   Genes: YALI0C03025g or YALI0D07942g or YALI0E00264g or YALI0F04444g
   Evidence: PMID 15256563
   Note: Reaction included due to orthology with S. cerevisiae gene, added by getModelFromHomology

9. acetyl-CoA synthetase, EC 6.2.1.1
   acetate + ATP + CoA => acetyl-CoA + AMP + diphosphate  (mitochondrion)
   Genes: YALI0F05962g
   Note: Reaction included due to bidirectional BLAST with S. cerevisiae gene, added by getModelFromHomology

10. 2-isopropylmalate synthase, EC 2.3.3.13
   3-methyl-2-oxobutanoate + acetyl-CoA + H2O => CoA + H+ + 2-isopropylmalate  (mitochondrion)
   Genes: YALI0B07447g
   Evidence: PMID 6090272
   Note: Reaction included due to bidirectional BLAST with S. cerevisiae gene, added by getModelFromHomology

11. acetyl-CoA C-acetyltransferase, EC 2.3.1.9
   2 acetyl-CoA => acetoacetyl-CoA + CoA  (mitochondrion)
   Genes: YALI0B08536g or YALI0E11099g

12. acetyl-Coa carboxylase, EC 6.3.4.14, 6.4.1.2
   acetyl-CoA + ATP + bicarbonate => ADP + H+ + phosphate + malonyl-CoA  (mitochondrion)
   Genes: YALI0C11407g
   Evidence: PMID 14761959
   Note: Reaction included due to bidirectional BLAST with S. cerevisiae gene, added by getModelFromHomology

13. acetyl-CoA hydrolase, EC 3.1.2.1
   acetyl-CoA + H2O => acetate + CoA + H+  (mitochondrion)
   Genes: YALI0E30965g
   Note: Reaction included due to orthology and bidirectional BLAST with S. cerevisiae gene, added by getModelFromHomology

14. succinyl-CoA:acetate CoA transferase, EC 3.1.2.1
   acetate + succinyl-CoA <=> acetyl-CoA + succinate  (mitochondrion)
   Genes: YALI0E30965g
   Evidence: PMID 19298859
   Note: Reaction included due to orthology and bidirectional BLAST with S. cerevisiae gene, added by getModelFromHomology

15. homocitrate synthase, EC 2.3.3.14
   2-oxoglutarate + acetyl-CoA + H2O => CoA + H+ + homocitrate  (mitochondrion)
   Genes: YALI0F31075g
   Note: Reaction included due to orthology and bidirectional BLAST with S. cerevisiae gene, added by getModelFromHomology

16. aldehyde dehydrogenase (acetylaldehyde, NADP), EC 1.2.1.5
   acetaldehyde + H2O + NADP(+) => acetate + 2 H+ + NADPH  (mitochondrion)
   Genes: YALI0C03025g or YALI0D07942g or YALI0E00264g or YALI0F04444g
   Evidence: PMID 15256563
   Note: Reaction included due to orthology with S. cerevisiae gene, added by getModelFromHomology

17. aldehyde dehydrogenase (indole-3-acetaldehyde, NAD), EC 1.2.1.5
   H2O + indol-3-ylacetaldehyde + NAD => 2 H+ + indole-3-acetate + NADH  (mitochondrion)
   Genes: YALI0C03025g or YALI0D07942g or YALI0E00264g or YALI0F04444g
   Note: Reaction included due to orthology with S. cerevisiae gene, added by getModelFromHomology

18. aldehyde dehydrogenase (indole-3-acetaldehyde, NADP), EC 1.2.1.5
   H2O + indol-3-ylacetaldehyde + NADP(+) => 2 H+ + indole-3-acetate + NADPH  (mitochondrion)
   Genes: YALI0C03025g or YALI0D07942g or YALI0E00264g or YALI0F04444g
   Evidence: PMID 9675847
   Note: Reaction included due to orthology with S. cerevisiae gene, added by getModelFromHomology

19. Aminobutyraldehyde dehydrogenase, EC 1.2.1.5
   4-aminobutanal + H2O + NAD => gamma-aminobutyrate + 2 H+ + NADH  (mitochondrion)
   Genes: YALI0C03025g or YALI0D07942g or YALI0E00264g or YALI0F04444g

20. fumarase, EC 4.2.1.2
   fumarate + H2O <=> (S)-malate  (mitochondrion)
   Genes: YALI0C06776g
   Evidence: PMID 9627400
   Note: Reaction included due to orthology and bidirectional BLAST with S. cerevisiae gene, added by getModelFromHomology

21. malate dehydrogenase, EC 1.1.1.37
   (S)-malate + NAD <=> H+ + NADH + oxaloacetate  (mitochondrion)
   Genes: YALI0D16753g or YALI0E14190g
   Evidence: PMID 9175438

22. malic enzyme (NAD), EC 1.1.1.38
   (S)-malate + NAD => CO2 + NADH + pyruvate  (mitochondrion)
   Genes: YALI0E18634g
   Evidence: PMID 9603875, 15491864, 22851014
   Note: Reaction included due to orthology and bidirectional BLAST with S. cerevisiae gene, added by getModelFromHomology

23. pyruvate dehydrogenase, EC 1.2.4.1, 1.8.1.4, 2.3.1.12
   CoA + NAD + pyruvate => acetyl-CoA + CO2 + NADH  (mitochondrion)
   Genes: YALI0E27005g and YALI0F20702g and YALI0D20768g and YALI0B09845g and YALI0D23683g
   Evidence: PMID 8433986
   Note: Reaction included due to orthology and bidirectional BLAST with S. cerevisiae gene, added by getModelFromHomology, manual curated grRules

24. malic enzyme (NADP), EC 1.1.1.38
   (S)-malate + NADP(+) => CO2 + NADPH + pyruvate  (mitochondrion)
   Genes: YALI0E18634g
   Evidence: PMID 9603875, 15491864, 22851014
   Note: Reaction included due to orthology and bidirectional BLAST with S. cerevisiae gene, added by getModelFromHomology

25. fumarase, cytoplasmic, EC 4.2.1.2
   fumarate + H2O <=> (S)-malate  (cytoplasm)
   Genes: YALI0C06776g
   Evidence: PMID 11585823, 20231875
   Note: Reaction included due to orthology and bidirectional BLAST with S. cerevisiae gene, added by getModelFromHomology

26. glycine cleavage system, EC 1.4.4.2, 1.8.1.4, 2.1.2.10
   L-glycine + NAD + THF => 5,10-methylenetetrahydrofolate + ammonium + CO2 + NADH  (mitochondrion)
   Genes: YALI0E00242g and YALI0F02849g and YALI0D20768g and YALI0A09856g
   Note: Reaction included due to orthology and bidirectional BLAST with S. cerevisiae gene, added by getModelFromHomology, manual curated grRules

27. hydroxyacylglutathione hydrolase, EC 3.1.2.6
   (R)-S-lactoylglutathione + H2O => (R)-lactate + glutathione + H+  (mitochondrion)
   Genes: YALI0D06974g
   Note: Reaction included due to orthology and bidirectional BLAST with S. cerevisiae gene, added by getModelFromHomology

28. (R)-lactate:ferricytochrome-c 2-oxidoreductase, EC 1.1.2.4, 1.1.99.-
   (R)-lactate + 2 ferricytochrome c => 2 ferrocytochrome c + pyruvate  (mitochondrion)
   Genes: (YALI0C06446g and YALI0D09273g) or (YALI0E03212g and YALI0D09273g)
   Note: Reaction included due to orthology and bidirectional BLAST with S. cerevisiae gene, added by getModelFromHomology, manual curated grRules

29. L-lactaldehyde:NADP+ 1-oxidoreductase, EC 1.1.1.-, 1.1.1.21, 1.1.1.265, 1.1.1.283
   H+ + methylglyoxal + NADPH => (S)-lactaldehyde + NADP(+)  (cytoplasm)
   Genes: YALI0B08052g or YALI0C20251g or YALI0D07062g or YALI0D07634g or YALI0D08778g or YALI0D11616g or YALI0D12386g or YALI0F09097g or YALI0F24937g
   Evidence: PMID 12722185

30. aldehyde dehydrogenase (acetaldehyde, NADP), EC 1.2.1.4
   acetaldehyde + H2O + NADP(+) => acetate + 2 H+ + NADPH  (cytoplasm)
   Genes: YALI0C03025g or YALI0D07942g or YALI0E00264g or YALI0F04444g
   Evidence: PMID 15256563
   Note: Reaction included due to orthology with S. cerevisiae gene, added by getModelFromHomology

31. acetyl-CoA synthetase, EC 6.2.1.1
   acetate + ATP + CoA => acetyl-CoA + AMP + diphosphate  (cytoplasm)
   Genes: YALI0F05962g
   Evidence: PMID 8910545
   Note: Reaction included due to bidirectional BLAST with S. cerevisiae gene, added by getModelFromHomology

32. 2-isopropylmalate synthase, EC 2.3.3.13
   3-methyl-2-oxobutanoate + acetyl-CoA + H2O => 2-isopropylmalate + CoA + H+  (cytoplasm)
   Genes: YALI0B07447g
   Evidence: PMID 6090272
   Note: Reaction included due to bidirectional BLAST with S. cerevisiae gene, added by getModelFromHomology

33. acetyl-CoA C-acetyltransferase, EC 2.3.1.9
   2 acetyl-CoA => acetoacetyl-CoA + CoA  (cytoplasm)
   Genes: YALI0B08536g or YALI0E11099g

34. acetyl-CoA carboxylase, reaction, EC 6.3.4.14
   acetyl-CoA + ATP + bicarbonate => ADP + H+ + malonyl-CoA + phosphate  (cytoplasm)
   Genes: YALI0E30591g and YALI0C11407g
   Note: Reaction included due to orthology and bidirectional BLAST with S. cerevisiae gene, added by getModelFromHomology

35. malate synthase, EC 2.3.3.9
   acetyl-CoA + glyoxylate + H2O => (S)-malate + CoA + H+  (cytoplasm)
   Genes: YALI0D19140g or YALI0E15708g

36. aldehyde dehydrogenase (indole-3-acetaldehyde, NADP), EC 1.2.1.4
   H2O + indol-3-ylacetaldehyde + NADP(+) => 2 H+ + indole-3-acetate + NADPH  (cytoplasm)
   Genes: YALI0C03025g or YALI0D07942g or YALI0E00264g or YALI0F04444g
   Note: Reaction included due to orthology with S. cerevisiae gene, added by getModelFromHomology

37. malate synthase, EC 2.3.3.9
   acetyl-CoA + glyoxylate + H2O => (S)-malate + CoA + H+  (peroxisome)
   Genes: YALI0D19140g or YALI0E15708g
   Evidence: PMID 11846793

38. malate dehydrogenase, peroxisomal, EC 1.1.1.37
   (S)-malate + NAD <=> H+ + NADH + oxaloacetate  (peroxisome)
   Genes: YALI0D16753g or YALI0E14190g
   Evidence: PMID 9175438
   Note: Reaction included due to bidirectional BLAST with S. cerevisiae gene, added by getModelFromHomology

39. tetrahydrofolate aminomethyltransferase, EC 1.4.4.2, 1.8.1.4, 2.1.2.10
   5,10-methenyl-THF + H2O => 5-formyltetrahydrofolic acid + H+  (mitochondrion)
   Genes: YALI0E00242g and YALI0F02849g and YALI0D20768g and YALI0A09856g
   Note: Reaction included due to orthology and bidirectional BLAST with S. cerevisiae gene, added by getModelFromHomology, manual curated grRules

40. (R)-lactate:ferricytochrome-c 2-oxidoreductase, EC 1.1.2.4, 1.1.99.-
   (R)-lactate [cytoplasm] + 2 ferricytochrome c [mitochondrion] => 2 ferrocytochrome c [mitochondrion] + pyruvate [cytoplasm]
   Genes: (YALI0C06446g and YALI0D09273g) or (YALI0E03212g and YALI0D09273g)
   Note: Reaction included due to orthology and bidirectional BLAST with S. cerevisiae gene, added by getModelFromHomology, manual curated grRules

41. glycine-cleavage complex (lipoamide), EC 1.4.4.2, 1.8.1.4, 2.1.2.10
   H+ + L-glycine + lipoamide => CO2 + S(8)-aminomethyldihydrolipoamide  (mitochondrion)
   Genes: YALI0E00242g and YALI0F02849g and YALI0D20768g and YALI0A09856g
   Note: Reaction included due to orthology and bidirectional BLAST with S. cerevisiae gene, added by getModelFromHomology, manual curated grRules

42. glycine-cleavage system (lipoamide), EC 1.4.4.2, 1.8.1.4, 2.1.2.10
   S(8)-aminomethyldihydrolipoamide + THF => 5,10-methylenetetrahydrofolate + ammonium + dihydrolipoamide  (mitochondrion)
   Genes: YALI0E00242g and YALI0F02849g and YALI0D20768g and YALI0A09856g
   Note: Reaction included due to orthology and bidirectional BLAST with S. cerevisiae gene, added by getModelFromHomology, manual curated grRules

43. glycine-cleavage complex (lipoamide), EC 1.2.4.2, 1.4.4.2, 1.8.1.4, 2.1.2.10, 2.3.1.61
   dihydrolipoamide + NAD => H+ + lipoamide + NADH  (mitochondrion)
   Genes: YALI0E00242g and YALI0F02849g and YALI0D20768g and YALI0A09856g
   Note: Reaction included due to orthology and bidirectional BLAST with S. cerevisiae gene, added by getModelFromHomology, manual curated grRules

44. oxoglutarate dehydrogenase (lipoamide), EC 1.2.4.2, 1.8.1.4, 2.3.1.61
   2-oxoglutarate + H+ + lipoamide => CO2 + S(8)-succinyldihydrolipoamide  (mitochondrion)
   Genes: YALI0E16929g and YALI0D20768g and YALI0E33517g
   Evidence: PMID 10224250
   Note: Reaction included due to bidirectional BLAST with S. cerevisiae gene, added by getModelFromHomology

45. oxoglutarate dehydrogenase (dihydrolipoamide S-succinyltransferase), EC 1.2.4.2, 1.8.1.4, 2.3.1.61
   CoA + S(8)-succinyldihydrolipoamide => dihydrolipoamide + succinyl-CoA  (mitochondrion)
   Genes: YALI0E16929g and YALI0D20768g and YALI0E33517g
   Evidence: PMID 2178788
   Note: Reaction included due to bidirectional BLAST with S. cerevisiae gene, added by getModelFromHomology

46. glycine-cleavage complex (lipoylprotein), EC 1.4.4.2, 1.8.1.4, 2.1.2.10
   H+ + L-glycine + lipoylprotein => CO2 + S(8)-aminomethyldihydrolipoylprotein  (mitochondrion)
   Genes: YALI0E00242g and YALI0F02849g and YALI0D20768g and YALI0A09856g
   Note: Reaction included due to orthology and bidirectional BLAST with S. cerevisiae gene, added by getModelFromHomology, manual curated grRules

47. glycine-cleavage complex (lipoylprotein), EC 1.4.4.2, 1.8.1.4, 2.1.2.10
   S(8)-aminomethyldihydrolipoylprotein + THF => 5,10-methylenetetrahydrofolate + ammonium + dihydrolipoylprotein  (mitochondrion)
   Genes: YALI0E00242g and YALI0F02849g and YALI0D20768g and YALI0A09856g
   Note: Reaction included due to orthology and bidirectional BLAST with S. cerevisiae gene, added by getModelFromHomology, manual curated grRules

48. glycine-cleavage complex (lipoylprotein), EC 1.4.4.2, 1.8.1.4, 2.1.2.10
   dihydrolipoylprotein + NAD => H+ + lipoylprotein + NADH  (mitochondrion)
   Genes: YALI0E00242g and YALI0F02849g and YALI0D20768g and YALI0A09856g
   Note: Reaction included due to orthology and bidirectional BLAST with S. cerevisiae gene, added by getModelFromHomology, manual curated grRules

49. hydroxyacylglutathione hydrolase, EC 3.1.2.6
   (R)-S-lactoylglutathione + H2O => (R)-lactate + glutathione + H+  (cytoplasm)
   Genes: YALI0D06974g
   Note: Reaction included due to orthology and bidirectional BLAST with S. cerevisiae gene, added by getModelFromHomology

50. lactoylglutathione lyase, EC 4.4.1.5
   glutathione + methylglyoxal => (R)-S-lactoylglutathione  (cytoplasm)
   Genes: YALI0E24057g
   Note: Reaction included due to orthology and bidirectional BLAST with S. cerevisiae gene, added by getModelFromHomology